De Novo Triacylglycerol Biosynthesis TG(a-25:0/14:0/i-22:0) (SMP0038849, PW039753)

Organism: Homo sapiens
Category: Metabolic

Reactions and transport:
1. NADH + Dihydroxyacetone phosphate + Hydrogen Ion => NAD + Glycerol 3-phosphate; enzyme: Glycerol-3-phosphate dehydrogenase [NAD(+)], cytoplasmic (GPD1)
2. Anteisopentacosanoyl-CoA + Glycerol 3-phosphate => Coenzyme A + LPA(a-25:0/0:0); enzyme: Glycerol-3-phosphate acyltransferase 1, mitochondrial (GPAM)
3. LPA(a-25:0/0:0) + Tetradecanoyl-CoA => Coenzyme A + PA(a-25:0/14:0); enzyme: 1-acyl-sn-glycerol-3-phosphate acyltransferase alpha (AGPAT1)
4. Water + PA(a-25:0/14:0) => DG(a-25:0/14:0/0:0) + Phosphate; enzyme: Phosphatidate phosphatase LPIN1 (LPIN1)
5. Isodocosanoyl-CoA + DG(a-25:0/14:0/0:0) => Coenzyme A + TG(a-25:0/14:0/i-22:0); enzyme: Diacylglycerol O-acyltransferase 1 (DGAT1)

Linked pathways:
Glycolysis via Dihydroxyacetone phosphate

Proteins:
Glycerol-3-phosphate acyltransferase 1, mitochondrial (GPAM, Q9HCL2); Glycerol-3-phosphate dehydrogenase [NAD(+)], cytoplasmic (GPD1, P21695); 1-acyl-sn-glycerol-3-phosphate acyltransferase alpha (AGPAT1, Q99943); Diacylglycerol O-acyltransferase 1 (DGAT1, O75907); Phosphatidate phosphatase LPIN1 (LPIN1, Q14693)

Metabolites:
Anteisopentacosanoyl-CoA; Coenzyme A; DG(a-25:0/14:0/0:0); Dihydroxyacetone phosphate; Glycerol 3-phosphate; Hydrogen Ion; Isodocosanoyl-CoA; LPA(a-25:0/0:0); NAD; NADH; PA(a-25:0/14:0); Phosphate; TG(a-25:0/14:0/i-22:0); Tetradecanoyl-CoA; Water

Description:
A triglyceride (TG, triacylglycerol, TAG, or triacylglyceride) is an ester derived from glycerol and three fatty acids. Triglycerides are the main constituents of body fat in humans and other animals, as well as vegetable fat. They are also present in the blood to enable the bidirectional transference of adipose fat and blood glucose from the liver, and are a major component of human skin oils. (Wikipedia) De novo biosynthesis of triglycerides is also known as the phosphatidic acid pathway, and it is mainly associated with the liver and adipose tissue. All membrane-localized enzymes are coloured dark green in the image. First, dihydroxyacetone phosphate (or glycerone phosphate) from glycolysis is used by the cytosolic enzyme glycerol-3-phosphate dehydrogenase [NAD(+)] to synthesize sn-glycerol 3-phosphate. Second, the mitochondrial outer membrane enzyme glycerol-3-phosphate acyltransferase esterifies an acyl-group to the sn-1 position of sn-glycerol 3-phosphate to form 1-acyl-sn-glycerol 3-phosphate (lysophosphatidic acid or LPA). The next three steps are localized to the endoplasmic reticulum membrane. The enzyme 1-acyl-sn-glycerol-3-phosphate acyltransferase converts LPA into phosphatidic acid (1,2-diacyl-sn-glycerol 3-phosphate) by esterifying an acyl-group to the sn-2 position of the glycerol backbone. Next, magnesium-dependent phosphatidate phosphatase catalyzes the conversion of phosphatidic acid into diacylglycerol. Last, the enzyme diacylglycerol O-acyltransferase synthesizes triacylglycerol from diacylglycerol and a fatty acyl-CoA.

References:
PMID 18238778, PMID 21873652, PMID 16214399, PMID 8944226, PMID 24549054, PMID 7772607, PMID 14702039, PMID 17974005